One subsystem of Path2Models BMID000000140875, a genome-scale metabolic model of Aeromonas salmonicida (strain A449): 12 reactions and 9 genes.
The model assigns no subsystems; reactions are grouped by the KEGG pathway of their KEGG reaction, so a group may be only a fragment of its pathway. Arrows are two-way because the pipeline did not curate directions.

- (6R)-5,10-methylenetetrahydrofolate + H2O + glycine <-> L-serine + (6S)-5,6,7,8-tetrahydrofolate in the intracellular. 5,10-Methylenetetrahydrofolate:glycine hydroxymethyltransferase (EC 2.1.2.1), encoded by ASA_0975 or ASA_2633. KEGG R00945.
- H(+) + 2 H2O + alpha-aminopropionitrile <-> NH4(+) + alanine in the intracellular. alpha-Aminopropiononitrile aminohydrolase (EC 3.5.5.1), encoded by ASA_2402. KEGG R03542.
- H(+) + diphosphate(3-) + AMP + L-asparagine zwitterion <-> NH4(+) + ATP + L-aspartate(1-) in the intracellular. L-aspartate:ammonia ligase (AMP-forming) (EC 6.3.1.1, 6.3.5.4), encoded by ASA_0247 or ASA_0472 or ASA_0944 or ASA_2510. KEGG R00483.
- NH4(+) + L-aspartate(1-) <-> L-asparagine zwitterion + H2O in the intracellular. L-Asparagine amidohydrolase (EC 3.5.1.1, 3.5.1.38, 3.5.5.4), encoded by ASA_0472 or ASA_0944 or ASA_0247 or ASA_2510. KEGG R00485.
- 2 H2O + gamma-Amino-gamma-cyanobutanoate <-> NH4(+) + glutamate(1-) in the intracellular. gamma-Amino-gamma-cyanobutanoate aminohydrolase (EC 3.5.5.1), encoded by ASA_2402. KEGG R01887.
- H2O + gamma-Glutamyl-beta-cyanoalanine <-> H(+) + 3-cyano-L-alaninate + L-glutamate in the intracellular. (5-Glutamyl)-peptide:amino-acid 5-glutamyltransferase (EC 2.3.2.2), encoded by ASA_3071. KEGG R03970.
- H2O + gamma-glutamyl-beta-aminopropiononitrile <-> β-aminopropionitrile + L-glutamate in the intracellular. gamma-Glutamyl-beta-aminopropiononitrile amidohydrolase (EC 2.3.2.2), encoded by ASA_3071. KEGG R03971.
- H2O + linamarin <-> beta-D-glucose + 2-hydroxy-2-methylpropanenitrile in the intracellular. RXN-5341.c (EC 3.2.1.21), encoded by ASA_2542. KEGG R10040.
- beta-D-glucose + (2R)-2-hydroxy-2-methylbutanenitrile <-> lotaustralin + H2O in the intracellular. RXN-9674.c (EC 3.2.1.21), encoded by ASA_2542. KEGG R10039.
- H2O + dhurrin <-> beta-D-glucose + (S)-4-hydroxymandelonitrile in the intracellular. RXN-9588.c (EC 3.2.1.-, 3.2.1.21), encoded by ASA_2542. KEGG R10035.
- H2O + (R)-amygdalin <-> (R)-prunasin + D-glucopyranose in the intracellular. amygdalin beta-glucosidase (EC 3.2.1.117, 3.2.1.21), encoded by ASA_2542. KEGG R02985.
- H2O + (R)-prunasin <-> mandelonitrile + D-glucopyranose in the intracellular. (R)-Prunasin beta-D-glucohydrolase (EC 3.2.1.118, 3.2.1.21), encoded by ASA_2542. KEGG R02558.

Genes: ASA_0247, ASA_0472, ASA_0944, ASA_2510, ASA_0975, ASA_2633, ASA_2402, ASA_3071, ASA_2542

Subsystem: Cyanoamino acid metabolism